One subsystem of 487.517 (emmamglass/PATHGENN), a genome-scale metabolic model of Neisseria meningitidis: 7 reactions and 3 genes.
The model file names no subsystems; reactions are grouped by the subsystem or pathway that their identifiers have in BiGG, VMH, KEGG or MetaCyc, so a group may be only a fragment of its pathway.
The model names genes by KEGG entries, such as aua:M673_10040. These are probably homologs, not this organism's own genes.

reaction | equation | compartment | EC | gene rule | PMID
5-fluoromuconolactone lactonohydrolase | 5-Fluoromuconolactone + H2O ⇌ F- + 2 H+ + Maleylacetate | cytosol | 3.1.1.45 | aua:M673_10040 or xba:C7S18_18470 | -
4-fluoromuconolactone lactonohydrolase | 4-Fluoromuconolactone + H2O ⇌ 2 H+ + F- + Maleylacetate | cytosol | 3.1.1.45 | aua:M673_10040 or xba:C7S18_18470 | -
4-fluorobenzoate,NADH:oxygen oxidoreductase (1,2-hydroxylating) | 4-Fluorobenzoate + NADH + O2 + H+ ⇌ 4-Fluorocyclohexadiene-cis,cis-1,2-diol-1-carboxylate + NAD | cytosol | 1.14.12.10 | bcen:DM39_5093 | -
2-fluorobenzoate,NADH:oxygen oxidoreductase (1,2-hydroxylating) | 2-Fluorobenzoate + NADH + O2 + H+ ⇌ 2-Fluorocyclohexadiene-cis,cis-1,2-diol-1-carboxylate + NAD | cytosol | 1.14.12.10 | bcen:DM39_5093 | -
3-fluorobenzoate,NADH:oxygen oxidoreductase (1,2-hydroxylating) | 3-Fluorobenzoate + NADH + O2 + H+ ⇌ 3-Fluorocyclohexadiene-cis,cis-1,2-diol-1-carboxylate + NAD | cytosol | 1.14.12.10 | bcen:DM39_5093 | -
2-fluorobenzoate,NADH:oxygen oxidoreductase (1,2-hydroxylating) | NADH + O2 + H+ + 2-Fluorobenzoate ⇌ 6-Fluorocyclohexadiene-cis,cis-1,2-diol-1-carboxylate + NAD | cytosol | 1.14.12.10 | bcen:DM39_5093 | -
3-fluorobenzoate,NADH:oxygen oxidoreductase (1,2-hydroxylating) | NADH + O2 + H+ + 3-Fluorobenzoate ⇌ 5-Fluorocyclohexadiene-cis,cis-1,2-diol-1-carboxylate + NAD | cytosol | 1.14.12.10 | bcen:DM39_5093 | -

Subsystem: Fluorobenzoate degradation